Path2Models BMID000000141322: Pentose and glucuronate interconversions
Organism: Rickettsia australis (strain Cutlack)
1 reaction and 1 gene.
The model assigns no subsystems; reactions are grouped by the KEGG pathway of their KEGG reaction, so a group may be only a fragment of its pathway. Arrows are two-way because the pipeline did not curate directions.

- H2O + UDP-D-glucose(2-) + 2 NAD(+) <=> 3 H(+) + 2 NADH(2-) + UDP-alpha-D-glucuronate(3-) in the intracellular. UDP-glucose:NAD+ 6-oxidoreductase (EC 1.1.1.22), encoded by MC5_01785. KEGG R00286.